One subsystem of KBase model GCF_000178955.2, a genome-scale metabolic model of Granulicella mallensis MP5ACTX8: 51 reactions and 61 genes.
The model file names no subsystems; reactions are grouped by the subsystem or pathway that their identifiers have in BiGG, VMH, KEGG or MetaCyc, so a group may be only a fragment of its pathway.

1. guanosine-3',5'-bis(diphosphate) 3'-diphosphohydrolase, EC 3.1.7.2
   H2O + Guanosine 3',5'-bis(diphosphate) → PPi + GDP  (cytosol)
   Genes: ACIX8_RS21190

2. ATP:AMP phosphotransferase, EC 2.7.4.3
   ATP + AMP + H+ ⇌ 2 ADP  (cytosol)
   Genes: ACIX8_RS02940

3. 1-(5-Phospho-D-ribosyl)-5-amino-4-imidazolecarboxylate carboxy-lyase, EC 4.1.1.21
   H+ + 5'-Phosphoribosyl-4-carboxy-5-aminoimidazole → CO2 + AIR  (cytosol)
   Genes: (ACIX8_RS17970 and ACIX8_RS17965) or ACIX8_RS17965 or ACIX8_RS17970

4. 2-(Formamido)-N1-(5-phosphoribosyl)acetamidine cyclo-ligase (ADP-forming), EC 6.3.3.1
   ATP + 5'-Phosphoribosylformylglycinamidine ⇌ ADP + Phosphate + H+ + AIR  (cytosol)
   Genes: ACIX8_RS21720 and ACIX8_RS17990

5. rxn04457
   5-Hydroxy-2-oxo-4-ureido-2,5-dihydro-1H-imidazole-5-carboxylate → CO2 + (R)-Allantoin  (cytosol)

6. Adenosine ribohydrolase, EC 3.2.2.1, 3.2.2.7, 3.2.2.8
   H2O + Adenosine ⇌ D-Ribose + Adenine  (cytosol)
   Genes: ACIX8_RS23075 and ACIX8_RS24925 and ACIX8_RS00745 and ACIX8_RS00740

7. Xanthosine ribohydrolase, EC 3.2.2.1, 3.2.2.8
   H2O + Xanthosine ⇌ D-Ribose + XAN  (cytosol)
   Genes: ACIX8_RS23075 and ACIX8_RS00745 and ACIX8_RS24925 and ACIX8_RS00740

8. Inosine ribohydrolase, EC 3.2.2.1, 3.2.2.2, 3.2.2.8
   H2O + Inosine ⇌ D-Ribose + HYXN  (cytosol)
   Genes: ACIX8_RS23075 and ACIX8_RS24925 and ACIX8_RS00745 and ACIX8_RS00740

9. Guanosine ribohydrolase, EC 3.2.2.1, 3.2.2.8
   H2O + Guanosine ⇌ D-Ribose + Guanine  (cytosol)
   Genes: ACIX8_RS23075 and ACIX8_RS00745 and ACIX8_RS24925 and ACIX8_RS00740

10. guanosine:phosphate alpha-D-ribosyltransferase, EC 2.4.2.1, 2.4.2.15
   Phosphate + Guanosine ⇌ Guanine + Ribose 1-phosphate  (cytosol)
   Genes: ACIX8_RS05350

11. GMP:diphosphate 5-phospho-alpha-D-ribosyltransferase, EC 2.4.2.22, 2.4.2.7, 2.4.2.8
   PRPP + Guanine → PPi + H+ + GMP  (cytosol)
   Genes: ACIX8_RS11955

12. ATP:GMP phosphotransferase, EC 2.7.4.8
   ATP + H+ + GMP ⇌ ADP + GDP  (cytosol)
   Genes: ACIX8_RS09495

13. Deoxyguanosine:orthophosphate ribosyltransferase, EC 2.4.2.1, 2.4.2.4
   Phosphate + Deoxyguanosine ⇌ Guanine + deoxyribose-1-phosphate  (cytosol)
   Genes: ACIX8_RS05350

14. Guanine aminohydrolase, EC 3.5.4.3
   H2O + H+ + Guanine → NH3 + XAN  (cytosol)
   Genes: ACIX8_RS03580

15. hypoxanthine:NAD+ oxidoreductase, EC 1.17.1.4
   H2O + NAD + HYXN ⇌ NADH + H+ + XAN  (cytosol)
   Genes: ACIX8_RS17655 and ACIX8_RS11820

16. xanthine:NAD+ oxidoreductase, EC 1.1.1.204, 1.17.1.4
   H2O + NAD + XAN → NADH + H+ + Urate  (cytosol)
   Genes: ACIX8_RS17655 and ACIX8_RS11820

17. Urate:oxygen oxidoreductase, EC 1.7.3.3
   H2O + O2 + Urate ⇌ H2O2 + 5-Hydroxyisourate  (cytosol)
   Genes: ACIX8_RS03570

18. XMP:pyrophosphate phosphoribosyltransferase, EC 2.4.2.22, 2.4.2.8
   PRPP + XAN → PPi + H+ + XMP  (cytosol)
   Genes: ACIX8_RS11955

19. Xanthosine-5'-phosphate:L-glutamine amido-ligase (AMP-forming), EC 6.3.5.2
   H2O + ATP + L-Glutamine + XMP → PPi + AMP + L-Glutamate + 3 H+ + GMP  (cytosol)
   Genes: ACIX8_RS20530 and ACIX8_RS20540

20. IMP:NAD+ oxidoreductase, EC 1.1.1.205
   H2O + NAD + IMP ⇌ NADH + H+ + XMP  (cytosol)
   Genes: ACIX8_RS03425

21. Xanthosine:orthophosphate ribosyltransferase, EC 2.4.2.-, 2.4.2.1
   Phosphate + Xanthosine ⇌ XAN + Ribose 1-phosphate  (cytosol)
   Genes: ACIX8_RS05350

22. inosine:phosphate alpha-D-ribosyltransferase, EC 2.4.2.1, 2.4.2.15
   Phosphate + Inosine ⇌ HYXN + Ribose 1-phosphate  (cytosol)
   Genes: ACIX8_RS05350

23. IMP:diphosphate phospho-D-ribosyltransferase, EC 2.4.2.8
   PRPP + HYXN → PPi + H+ + IMP  (cytosol)
   Genes: ACIX8_RS11955

24. IMP:L-aspartate ligase (GDP-forming), EC 6.3.4.4
   GTP + L-Aspartate + IMP → Phosphate + GDP + 2 H+ + Adenylosuccinate  (cytosol)
   Genes: ACIX8_RS21465

25. N6-(1,2-dicarboxyethyl)AMP AMP-lyase (fumarate-forming), EC 4.3.2.2
   Adenylosuccinate ⇌ AMP + Fumarate  (cytosol)
   Genes: ACIX8_RS06235

26. 1-(5'-Phosphoribosyl)-5-amino-4-(N-succinocarboxamide)-imidazole AMP-lyase, EC 4.3.2.2
   SAICAR ⇌ H+ + Fumarate + AICAR  (cytosol)
   Genes: ACIX8_RS06235

27. 10-Formyltetrahydrofolate:5'-phosphoribosyl-5-amino-4-imidazolecarboxamide formyltransferase, EC 2.1.2.3
   10-Formyltetrahydrofolate + AICAR ⇌ Tetrahydrofolate + FAICAR  (cytosol)
   Genes: ACIX8_RS10725

28. 10-Formyltetrahydrofolate:5'-phosphoribosylglycinamide formyltransferase, EC 2.1.2.2
   10-Formyltetrahydrofolate + GAR ⇌ H+ + Tetrahydrofolate + N-Formyl-GAR  (cytosol)
   Genes: ACIX8_RS17975

29. 5'-Phosphoribosylformylglycinamide:L-glutamine amido-ligase (ADP-forming), EC 6.3.5.3
   H2O + ATP + L-Glutamine + N-Formyl-GAR → ADP + Phosphate + L-Glutamate + H+ + 5'-Phosphoribosylformylglycinamidine  (cytosol)
   Genes: ACIX8_RS17995

30. IMP 1,2-hydrolase (decyclizing), EC 2.1.2.3, 3.5.4.10
   H2O + IMP ⇌ FAICAR  (cytosol)
   Genes: ACIX8_RS10725

31. Deoxyinosine:orthophosphate ribosyltransferase, EC 2.4.2.1, 2.4.2.4
   Phosphate + Deoxyinosine ⇌ HYXN + deoxyribose-1-phosphate  (cytosol)
   Genes: ACIX8_RS05350

32. Deoxyadenosine:orthophosphate ribosyltransferase, EC 2.4.2.1
   Phosphate + Deoxyadenosine ⇌ Adenine + deoxyribose-1-phosphate  (cytosol)
   Genes: ACIX8_RS05350

33. AMP:diphosphate phospho-D-ribosyltransferase, EC 2.4.2.7, 2.4.2.8
   PRPP + Adenine → PPi + AMP + H+  (cytosol)
   Genes: ACIX8_RS04050

34. Adenosine:phosphate alpha-D-ribosyltransferase, EC 2.4.2.1
   Phosphate + Adenosine ⇌ Adenine + Ribose 1-phosphate  (cytosol)
   Genes: ACIX8_RS05350

35. 5-phosphoribosylamine:diphosphate phospho-alpha-D-ribosyltransferase (glutamate-amidating), EC 2.4.2.14
   H2O + L-Glutamine + PRPP → PPi + L-Glutamate + H+ + 5-Phosphoribosylamine  (cytosol)
   Genes: ACIX8_RS18000

36. 5-Phospho-D-ribosylamine:glycine ligase (ADP-forming), EC 6.3.4.13
   ATP + Glycine + 5-Phosphoribosylamine → ADP + Phosphate + H+ + GAR  (cytosol)
   Genes: ACIX8_RS17980

37. ATP:GDP phosphotransferase, EC 2.7.4.6
   ATP + GDP ⇌ ADP + GTP  (cytosol)
   Genes: ACIX8_RS03110

38. ATP:(d)GMP phosphotransferase, EC 2.7.4.12, 2.7.4.8
   ATP + H+ + dGMP ⇌ ADP + dGDP  (cytosol)
   Genes: ACIX8_RS09495

39. ATP:dGDP phosphotransferase, EC 2.7.4.6
   ATP + dGDP ⇌ ADP + dGTP  (cytosol)
   Genes: ACIX8_RS03110

40. 1-(5-Phosphoribosyl)-5-amino-4-carboxyimidazole:L-aspartate ligase (ADP-forming), EC 6.3.2.6
   ATP + L-Aspartate + 5'-Phosphoribosyl-4-carboxy-5-aminoimidazole → ADP + Phosphate + H+ + SAICAR  (cytosol)
   Genes: ACIX8_RS17985

41. ATP:IDP phosphotransferase, EC 2.7.4.6
   ATP + IDP ⇌ ADP + ITP  (cytosol)
   Genes: ACIX8_RS03110

42. ADPribose ribophosphohydrolase, EC 3.6.1.-, 3.6.1.13, 3.6.1.21
   H2O + ADPribose → AMP + 2 H+ + ribose-5-phosphate  (cytosol)
   Genes: ACIX8_RS13660 and ACIX8_RS05830

43. ATP:sulfate adenylyltransferase, EC 2.7.7.4
   ATP + Sulfate ⇌ PPi + APS  (cytosol)
   Genes: ACIX8_RS05765 or ACIX8_RS05770

44. ATP:GTP 3'-diphosphotransferase, EC 2.7.6.5
   ATP + GTP ⇌ AMP + 2 H+ + Guanosine 5'-triphosphate,3'-diphosphate  (cytosol)
   Genes: ACIX8_RS21190

45. ATP diphosphate-lyase (cyclizing; 3',5'-cyclic-AMP-forming), EC 4.6.1.1
   ATP → PPi + H+ + cAMP  (cytosol)
   Genes: (ACIX8_RS07800 and ACIX8_RS10965 and ACIX8_RS11625 and ACIX8_RS12005 and ACIX8_RS19860 and ACIX8_RS17815 and ACIX8_RS12380 and ACIX8_RS15225 and ACIX8_RS24365 and ACIX8_RS00050 and ACIX8_RS18840 and ACIX8_RS13115 and ACIX8_RS19835 and ACIX8_RS05730 and ACIX8_RS07805 and ACIX8_RS16070 and ACIX8_RS19800 and ACIX8_RS16035 and ACIX8_RS24450 and ACIX8_RS11135 and ACIX8_RS13100 and ACIX8_RS17610 and ACIX8_RS15035 and ACIX8_RS15970) or (ACIX8_RS07800 and ACIX8_RS10965 and ACIX8_RS11625 and ACIX8_RS19860 and ACIX8_RS12005 and ACIX8_RS17815 and ACIX8_RS12380 and ACIX8_RS15225 and ACIX8_RS24365 and ACIX8_RS00050 and ACIX8_RS18840 and ACIX8_RS13115 and ACIX8_RS19835 and ACIX8_RS05730 and ACIX8_RS07805 and ACIX8_RS16070 and ACIX8_RS19800 and ACIX8_RS16035 and ACIX8_RS24450 and ACIX8_RS11135 and ACIX8_RS13100 and ACIX8_RS17610 and ACIX8_RS15035 and ACIX8_RS15970)

46. ATP:dAMP phosphotransferase, EC 2.7.4.11, 2.7.4.3
   ATP + H+ + dAMP ⇌ ADP + dADP  (cytosol)
   Genes: ACIX8_RS02940

47. ATP:dADP phosphotransferase, EC 2.7.4.6
   ATP + dADP ⇌ ADP + dATP  (cytosol)
   Genes: ACIX8_RS03110

48. Deoxyadenosine aminohydrolase, EC 3.5.4.4
   H2O + H+ + Deoxyadenosine → NH3 + Deoxyinosine  (cytosol)
   Genes: ACIX8_RS02040 and ACIX8_RS04830 and ACIX8_RS11765

49. Adenosine aminohydrolase, EC 3.5.4.4
   H2O + H+ + Adenosine → NH3 + Inosine  (cytosol)
   Genes: ACIX8_RS02040 and ACIX8_RS11765 and ACIX8_RS04830

50. 2'-Deoxyguanosine 5'-triphosphate:oxydized-thioredoxin 2'-oxidoreductase, EC 1.17.4.2
   GTP + trdrd → H2O + dGTP + trdox  (cytosol)

51. 2'-Deoxyadenosine 5'-triphosphate:oxydized-thioredoxin 2'-oxidoreductase, EC 1.17.4.2
   ATP + trdrd → H2O + dATP + trdox  (cytosol)

Genes: ACIX8_RS11955, ACIX8_RS05350, ACIX8_RS06235, ACIX8_RS17655, ACIX8_RS11820, ACIX8_RS03570, ACIX8_RS21190, ACIX8_RS02940, ACIX8_RS17970, ACIX8_RS17965, ACIX8_RS20530, ACIX8_RS20540, ACIX8_RS23075, ACIX8_RS24925, ACIX8_RS00745, ACIX8_RS00740, ACIX8_RS04050, ACIX8_RS18000, ACIX8_RS03110, ACIX8_RS21465, ACIX8_RS09495, ACIX8_RS17985, ACIX8_RS10725, ACIX8_RS13660, ACIX8_RS05830, ACIX8_RS17980, ACIX8_RS05765, ACIX8_RS05770, ACIX8_RS07800, ACIX8_RS10965, ACIX8_RS11625, ACIX8_RS12005, ACIX8_RS19860, ACIX8_RS17815, ACIX8_RS12380, ACIX8_RS15225, ACIX8_RS24365, ACIX8_RS00050, ACIX8_RS18840, ACIX8_RS13115, ACIX8_RS19835, ACIX8_RS05730, ACIX8_RS07805, ACIX8_RS16070, ACIX8_RS19800, ACIX8_RS16035, ACIX8_RS24450, ACIX8_RS11135, ACIX8_RS13100, ACIX8_RS17610, ACIX8_RS15035, ACIX8_RS15970, ACIX8_RS21720, ACIX8_RS17990, ACIX8_RS03425, ACIX8_RS17995, ACIX8_RS03580, ACIX8_RS17975, ACIX8_RS02040, ACIX8_RS04830, ACIX8_RS11765

Subsystem: Purine metabolism